Valine, leucine and isoleucine biosynthesis - Legionella pneumophila subsp. pneumophila LPE509
KEGG pathway lpu00290
Organism: Legionella pneumophila subsp. pneumophila LPE509 (Prokaryotes > Bacteria > other Gammaproteobacteria > Legionella)
Projected from a reference pathway through KEGG orthologs, so not all of it need apply to this organism.
Class: Metabolism > Amino acid metabolism

Reactions:
- 3-Methyl-2-oxobutanoic acid => L-Valine. L-Valine + H2O + NAD+ <=> 3-Methyl-2-oxobutanoic acid + Ammonia + NADH + H+ (R01434, EC 1.4.1.9). Catalysed by leucine dehydrogenase: LPE509_00814.
- (S)-3-Methyl-2-oxopentanoic acid => L-Isoleucine. L-Isoleucine + NAD+ + H2O <=> (S)-3-Methyl-2-oxopentanoic acid + Ammonia + NADH + H+ (R02196, EC 1.4.1.9). Catalysed by leucine dehydrogenase: LPE509_00814.
- L-Leucine <=> 4-Methyl-2-oxopentanoate. L-Leucine + H2O + NAD+ <=> 4-Methyl-2-oxopentanoate + Ammonia + NADH + H+ (R01088, EC 1.4.1.9). Catalysed by leucine dehydrogenase: LPE509_00814.
